One subsystem of SRR9274701.asm1 (Gibbons-Lab/2021_microbiome_course_data), a genome-scale metabolic model of an organism or community that the file does not name: 7 reactions and 8 genes.
The model file names no subsystems; reactions are grouped by the subsystem or pathway that their identifiers have in BiGG, VMH, KEGG or MetaCyc, so a group may be only a fragment of its pathway.

reaction | equation | compartment | EC | gene rule | PMID
A6PAG | ATP + D-Galactose => ADP + D-Galactose 6-phosphate + H+ | cytosol | - | k141_41_46 | -
A6PAG2 | ATP + Beta D-Galactose => ADP + D-Galactose 6-phosphate + H+ | cytosol | - | k141_41_46 | -
ABFPT2 | ATP + Beta-D-fructose => ADP + D-Fructose 6-phosphate + H+ | cytosol | - | - | -
D Fructose 1 phosphate D glyceraldehyde 3 phosphate lyase | D-Fructose 1-phosphate <=> Dihydroxyacetone phosphate + D-Glyceraldehyde | cytosol | 4.1.2.13 | k141_23_191 | -
Mannose 1 phosphate guanylyltransferase | GTP + H+ + D-Mannose 1-phosphate => GDP-D-mannose + Diphosphate | cytosol | 2.7.7.13 | k141_38_71 or k141_47_12 or k141_54_30 | -
L-rhamnose transport via proton symport | H+ [extracellular space] + L-Rhamnose [extracellular space] => H+ [cytosol] + L-Rhamnose [cytosol] | several | - | k141_42_39 | -
D sorbitol dehydrogenase  D fructose producing | NAD+ + D-Sorbitol => D-Fructose + H+ + NADH | cytosol | 1.1.1.14, 1.1.1.15 | k141_41_158 or k141_41_162 | -

Subsystem: Fructose and mannose metabolism